One subsystem of P2_A11 (Mvgnu/glyclact), a genome-scale metabolic model of an organism or community that the file does not name: 6 reactions and 1 gene.
The model file names no subsystems; reactions are grouped by the subsystem or pathway that their identifiers have in BiGG, VMH, KEGG or MetaCyc, so a group may be only a fragment of its pathway.

1. NADH hydratase
   H2O + NADH -> (R)-NADHX  (cytosol)
   Genes: none (spontaneous)

2. NADHX epimerase
   Adenosine 5'-(3-{5-[(2S)-5-carbamoyl-2-hydroxy-3,4-dihydropyridin-1-yl]-5-deoxy-?-D-ribofuranosyl} dihydrogen diphosphate) <-> (R)-NADHX  (cytosol)
   Genes: BBACCPMK_02919

3. NADHX dehydratase
   ADP + Adenosine 5'-(3-{5-[(2S)-5-carbamoyl-2-hydroxy-3,4-dihydropyridin-1-yl]-5-deoxy-?-D-ribofuranosyl} dihydrogen diphosphate) -> AMP + H+ + NADH + Phosphate  (cytosol)
   Genes: BBACCPMK_02919

4. NADPH hydratase
   H2O + NADPH -> (R)-NADPHX  (cytosol)
   Genes: none (spontaneous)

5. NADPHX epimerase
   (R)-NADPHX <-> (S)-NADPHX  (cytosol)
   Genes: BBACCPMK_02919

6. NADPHX dehydratase
   ADP + (S)-NADPHX -> AMP + H+ + NADPH + Phosphate  (cytosol)
   Genes: BBACCPMK_02919

Subsystem: Metabolite Repair